Phenylalanine, tyrosine and tryptophan biosynthesis in Paraclostridium bifermentans
Subsystem of 1490.0 (lanl/friendlyNets), a genome-scale metabolic model of Paraclostridium bifermentans. It holds 10 reactions and 7 genes.
The model file names no subsystems; reactions are grouped by the subsystem or pathway that their identifiers have in BiGG, VMH, KEGG or MetaCyc, so a group may be only a fragment of its pathway.

reaction | equation | compartment | EC | gene rule | PMID
rxn01739_c0: ATP:shikimate 3-phosphotransferase | Shikimate + ATP -> 3-phosphoshikimate + ADP + H+ | cytosol | 2.7.1.71 | WP_150887016.1 | -
rxn02476_c0: Phosphoenolpyruvate:3-phosphoshikimate 5-O-(1-carboxyvinyl)-transferase | Phosphoenolpyruvate + 3-phosphoshikimate <-> Phosphate + 5-O--1-Carboxyvinyl-3-phosphoshikimate | cytosol | 2.5.1.19 | WP_021430054.1 | -
rxn01255_c0: 5-O-(1-Carboxyvinyl)-3-phosphoshikimate phosphate-lyase (chorismate-forming) | 5-O--1-Carboxyvinyl-3-phosphoshikimate -> Chorismate + Phosphate | cytosol | 4.2.3.5 | WP_150886950.1 | -
rxn01256_c0: Chorismate pyruvatemutase | Chorismate -> Prephenate | cytosol | 5.4.99.5 | - | -
rxn01268_c0: Prephenate:NAD+ oxidoreductase(decarboxylating) | Prephenate + NAD -> p-hydroxyphenylpyruvate + NADH + CO2 | cytosol | 1.3.1.12 | WP_021430054.1 | -
rxn01000_c0: prephenate hydro-lyase (decarboxylating; phenylpyruvate-forming) | H+ + Prephenate -> H2O + CO2 + Phenylpyruvate | cytosol | 4.2.1.51, 4.2.1.91 | - | -
rxn01740_c0: Shikimate:NADP+ 3-oxidoreductase | NADP + Shikimate <-> 3-Dehydroshikimate + NADPH + H+ | cytosol | 1.1.1.25, 1.1.1.282 | WP_150887014.1 | -
rxn01332_c0: Phosphoenolpyruvate:D-erythrose-4-phosphate C-(1-carboxyvinyl)transferase (phosphate hydrolysing, 2-carboxy-2-oxoethyl-forming) | H2O + Phosphoenolpyruvate + D-Erythrose4-phosphate -> Phosphate + DAHP | cytosol | 2.5.1.54, 4.1.2.15 | WP_150885945.1 | -
rxn02212_c0: 2-Dehydro-3-deoxy-D-arabino-heptonate 7-phosphate phosphate-lyase (cyclyzing) | DAHP -> 5-Dehydroquinate + Phosphate | cytosol | 4.2.3.4 | WP_150886951.1 | -
rxn02213_c0: 3-Dehydroquinate hydro-lyase | 5-Dehydroquinate -> H2O + 3-Dehydroshikimate | cytosol | 4.2.1.10 | WP_025161745.1 | -